Pathway: Mycolic acid biosynthesis - Mycobacterium avium subsp. paratuberculosis MAP4
KEGG pathway mao00074
Organism: Mycobacterium avium subsp. paratuberculosis MAP4 (Prokaryotes > Bacteria > Actinomycetota > Mycobacterium)
Projected from a reference pathway through KEGG orthologs, so not all of it need apply to this organism.
Only part of this genome's gene assignments is listed here.
Class: Metabolism > Lipid metabolism

[Meromycolic acid biosynthesis, initiation and elongation FAS II (KasA and KasB) (module M00886, complete in this genome)]
Step 1: Acetyl-CoA => Malonyl-CoA. ATP + Acetyl-CoA + HCO3- <=> ADP + Orthophosphate + Malonyl-CoA (R00742, EC 6.4.1.2). Catalysed by acetyl-CoA/propionyl-CoA/long-chain acyl-CoA carboxylase, biotin carboxylase, biotin carboxyl carrier protein: MAP4_0378; acetyl-CoA/propionyl-CoA carboxylase carboxyl transferase subunit: MAP4_1825.
Step 2: Malonyl-CoA + Acyl-carrier protein => Malonyl-[acyl-carrier protein]. Malonyl-CoA + Acyl-carrier protein <=> CoA + Malonyl-[acyl-carrier protein] (R01626, EC 2.3.1.39, 2.3.1.-). Catalysed by [acyl-carrier-protein] S-malonyltransferase: MAP4_1829, MAP4_4247; fatty acid synthase, bacteria type: MAP4_1491.
Step 3: Long-chain acyl-CoA + Malonyl-[acyl-carrier protein] => Long-chain 3-oxoacyl-[acyl-carrier protein]. Long-chain acyl-CoA + Malonyl-[acyl-carrier protein] <=> Long-chain 3-oxoacyl-[acyl-carrier protein] + CoA + CO2 (R13257, EC 2.3.1.301). Catalysed by mycobacterial beta-ketoacyl-[acyl-carrier protein] synthase III: MAP4_4151.
Step 4: From the product of step 2: Long-chain acyl-[acyl-carrier protein] + Malonyl-[acyl-carrier protein] => Long-chain 3-oxoacyl-[acyl-carrier protein]. Long-chain acyl-[acyl-carrier protein] + Malonyl-[acyl-carrier protein] <=> Long-chain 3-oxoacyl-[acyl-carrier protein] + CO2 + Acyl-carrier protein (R13258, EC 2.3.1.293). Catalysed by meromycolic acid 3-oxoacyl-[acyl-carrier protein] synthase I: MAP4_0292, MAP4_1827.
Step 5: Long-chain 3-oxoacyl-[acyl-carrier protein] => Long-chain (3R)-3-hydroxyacyl-[acyl-carrier protein]. Long-chain (3R)-3-hydroxyacyl-[acyl-carrier protein] + NADP+ <=> Long-chain 3-oxoacyl-[acyl-carrier protein] + NADPH + H+ (R13259, EC 1.1.1.-). Catalysed by meromycolic acid 3-oxoacyl-[acyl-carrier protein] reductase: MAP4_2644.
Step 6: Long-chain (3R)-3-hydroxyacyl-[acyl-carrier protein] => Long-chain trans-2-enoyl-[acyl-carrier protein]. Long-chain (3R)-3-hydroxyacyl-[acyl-carrier protein] <=> Long-chain trans-2-enoyl-[acyl-carrier protein] + H2O (R13260, EC 4.2.1.-). Catalysed by meromycolic acid (3R)-3-hydroxyacyl-[acyl-carrier protein] dehydratase HadA: MAP4_4232; meromycolic acid (3R)-3-hydroxyacyl-[acyl-carrier protein] dehydratase HadB: MAP4_4233.
Step 7: Long-chain trans-2-enoyl-[acyl-carrier protein] => Long-chain acyl-[acyl-carrier protein]. Long-chain acyl-[acyl-carrier protein] + NAD+ <=> Long-chain trans-2-enoyl-[acyl-carrier protein] + NADH + H+ (R13261, EC 1.3.1.118). Catalysed by meromycolic acid enoyl-[acyl-carrier protein] reductase: MAP4_2643.
Step 8: From the product of step 2: Very-long-chain acyl-[acyl-carrier protein] + Malonyl-[acyl-carrier protein] => Very-long-chain 3-oxoacyl-[acyl-carrier protein]. Very-long-chain acyl-[acyl-carrier protein] + Malonyl-[acyl-carrier protein] <=> Very-long-chain 3-oxoacyl-[acyl-carrier protein] + CO2 + Acyl-carrier protein (R13262, EC 2.3.1.293). Catalysed by meromycolic acid 3-oxoacyl-[acyl-carrier protein] synthase I: MAP4_0292, MAP4_1827.
Step 9: Very-long-chain 3-oxoacyl-[acyl-carrier protein] => Very-long-chain (3R)-3-hydroxyacyl-[acyl-carrier protein]. Very-long-chain (3R)-3-hydroxyacyl-[acyl-carrier protein] + NADP+ <=> Very-long-chain 3-oxoacyl-[acyl-carrier protein] + NADPH + H+ (R13263, EC 1.1.1.-). Catalysed by meromycolic acid 3-oxoacyl-[acyl-carrier protein] reductase: MAP4_2644.
Step 10: Very-long-chain (3R)-3-hydroxyacyl-[acyl-carrier protein] => Very-long-chain trans-2-enoyl-[acyl-carrier protein]. Very-long-chain (3R)-3-hydroxyacyl-[acyl-carrier protein] <=> Very-long-chain trans-2-enoyl-[acyl-carrier protein] + H2O (R13264, EC 4.2.1.-). Catalysed by meromycolic acid (3R)-3-hydroxyacyl-[acyl-carrier protein] dehydratase HadA: MAP4_4232; meromycolic acid (3R)-3-hydroxyacyl-[acyl-carrier protein] dehydratase HadB: MAP4_4233.
Step 11: Very-long-chain trans-2-enoyl-[acyl-carrier protein] => Very-long-chain acyl-[acyl-carrier protein]. Very-long-chain acyl-[acyl-carrier protein] + NAD+ <=> Very-long-chain trans-2-enoyl-[acyl-carrier protein] + NADH + H+ (R13265, EC 1.3.1.118). Catalysed by meromycolic acid enoyl-[acyl-carrier protein] reductase: MAP4_2643.
Step 12: From the product of step 2: Ultra-long-chain mono-unsaturated acyl-[acyl-carrier protein] + Malonyl-[acyl-carrier protein] => Ultra-long-chain mono-unsaturated 3-oxo-fatty acyl-[acyl-carrier protein]. Ultra-long-chain mono-unsaturated acyl-[acyl-carrier protein] + Malonyl-[acyl-carrier protein] <=> Ultra-long-chain mono-unsaturated 3-oxo-fatty acyl-[acyl-carrier protein] + CO2 + Acyl-carrier protein (R13266, EC 2.3.1.293). Catalysed by meromycolic acid 3-oxoacyl-[acyl-carrier protein] synthase I: MAP4_0292, MAP4_1827.
Step 13: Ultra-long-chain mono-unsaturated 3-oxo-fatty acyl-[acyl-carrier protein] => Ultra-long-chain mono-unsaturated (3R)-3-hydroxyacyl-[acyl-carrier protein]. Ultra-long-chain mono-unsaturated (3R)-3-hydroxyacyl-[acyl-carrier protein] + NADP+ <=> Ultra-long-chain mono-unsaturated 3-oxo-fatty acyl-[acyl-carrier protein] + NADPH + H+ (R13267, EC 1.1.1.-). Catalysed by meromycolic acid 3-oxoacyl-[acyl-carrier protein] reductase: MAP4_2644.
Step 14: Ultra-long-chain mono-unsaturated (3R)-3-hydroxyacyl-[acyl-carrier protein] => Ultra-long-chain mono-unsaturated trans-2-enoyl-[acyl-carrier protein]. Ultra-long-chain mono-unsaturated (3R)-3-hydroxyacyl-[acyl-carrier protein] <=> Ultra-long-chain mono-unsaturated trans-2-enoyl-[acyl-carrier protein] + H2O (R13268, EC 4.2.1.-). Catalysed by meromycolic acid (3R)-3-hydroxyacyl-[acyl-carrier protein] dehydratase HadA: MAP4_4232; meromycolic acid (3R)-3-hydroxyacyl-[acyl-carrier protein] dehydratase HadB: MAP4_4233.
Step 15: Ultra-long-chain mono-unsaturated trans-2-enoyl-[acyl-carrier protein] => Ultra-long-chain mono-unsaturated acyl-[acyl-carrier protein]. Ultra-long-chain mono-unsaturated acyl-[acyl-carrier protein] + NAD+ <=> Ultra-long-chain mono-unsaturated trans-2-enoyl-[acyl-carrier protein] + NADH + H+ (R13269, EC 1.3.1.118). Catalysed by meromycolic acid enoyl-[acyl-carrier protein] reductase: MAP4_2643.
Step 16: From the product of step 2: Ultra-long-chain di-unsaturated acyl-[acyl-carrier protein] + Malonyl-[acyl-carrier protein] => Ultra-long-chain di-unsaturated 3-oxo-fatty acyl-[acyl-carrier protein]. Ultra-long-chain di-unsaturated acyl-[acyl-carrier protein] + Malonyl-[acyl-carrier protein] <=> Ultra-long-chain di-unsaturated 3-oxo-fatty acyl-[acyl-carrier protein] + CO2 + Acyl-carrier protein (R13270, EC 2.3.1.294). Catalysed by meromycolic acid 3-oxoacyl-[acyl-carrier protein] synthase II: MAP4_1826.
Step 17: Ultra-long-chain di-unsaturated 3-oxo-fatty acyl-[acyl-carrier protein] => Ultra-long-chain di-unsaturated (3R)-3-hydroxyacyl-[acyl-carrier protein]. Ultra-long-chain di-unsaturated (3R)-3-hydroxyacyl-[acyl-carrier protein] + NADP+ <=> Ultra-long-chain di-unsaturated 3-oxo-fatty acyl-[acyl-carrier protein] + NADPH + H+ (R13271, EC 1.1.1.-). Catalysed by meromycolic acid 3-oxoacyl-[acyl-carrier protein] reductase: MAP4_2644.
Step 18: Ultra-long-chain di-unsaturated (3R)-3-hydroxyacyl-[acyl-carrier protein] => Ultra-long-chain di-unsaturated trans-2-enoyl-[acyl-carrier protein]. Ultra-long-chain di-unsaturated (3R)-3-hydroxyacyl-[acyl-carrier protein] <=> Ultra-long-chain di-unsaturated trans-2-enoyl-[acyl-carrier protein] + H2O (R13272, EC 4.2.1.-). Catalysed by meromycolic acid (3R)-3-hydroxyacyl-[acyl-carrier protein] dehydratase HadB: MAP4_4233; meromycolic acid (3R)-3-hydroxyacyl-[acyl-carrier protein] dehydratase HadC: MAP4_4234; meromycolic acid (3R)-3-hydroxyacyl-[acyl-carrier protein] dehydratase HadD: MAP4_4112.
Step 19: Ultra-long-chain di-unsaturated trans-2-enoyl-[acyl-carrier protein] => Ultra-long-chain di-unsaturated acyl-[acyl-carrier protein]. Ultra-long-chain di-unsaturated acyl-[acyl-carrier protein] + NAD+ <=> Ultra-long-chain di-unsaturated trans-2-enoyl-[acyl-carrier protein] + NADH + H+ (R13273, EC 1.3.1.118). Catalysed by meromycolic acid enoyl-[acyl-carrier protein] reductase: MAP4_2643.

[Mycolic acid biosynthesis, meromycolic acid + alpha-carboxyacyl-CoA + trehalose => TMM => TDM/mAGP/GMM (module M00887, complete in this genome)]
Step 1: Very-long-chain acyl-CoA => Very-long-chain alpha-carboxyacyl-CoA. ATP + Very-long-chain acyl-CoA + HCO3- <=> ADP + Orthophosphate + Very-long-chain alpha-carboxyacyl-CoA (R13256, EC 6.4.1.-). Catalysed by acetyl-CoA/propionyl-CoA/long-chain acyl-CoA carboxylase, biotin carboxylase, biotin carboxyl carrier protein: MAP4_0378; propionyl-CoA/long-chain acyl-CoA carboxylase carboxyl transferase subunit: MAP4_0383; acyl-CoA carboxylase epsilon subunit: MAP4_0382.
Step 2: New starting compound: Meromycolic acid => Meromycoloyl-[acp Pks13]. ATP + Meromycolic acid + Acyl-carrier protein <=> AMP + Diphosphate + Meromycoloyl-[acp Pks13] (R13274, EC 6.2.1.-). Catalysed by fatty acyl-AMP ligase FadD32: MAP4_3652.
Step 3: Meromycoloyl-[acp Pks13] + Very-long-chain alpha-carboxyacyl-CoA + alpha,alpha-Trehalose => Trehalose mycolic-beta-ketoester. Meromycoloyl-[acp] + Very-long-chain alpha-carboxyacyl-CoA + alpha,alpha-Trehalose <=> Trehalose mycolic-beta-ketoester + CoA + CO2 + Acyl-carrier protein (R13275). Catalysed by polyketide synthase 13: MAP4_3651.
Step 4: Trehalose mycolic-beta-ketoester => Trehalose monomycolate. Trehalose monomycolate + NADP+ <=> Trehalose mycolic-beta-ketoester + NADPH + H+ (R13276). Catalysed by mycolic acid reductase: MAP4_1505.
Step 5: Trehalose monomycolate => Trehalose dimycolate. 2 Trehalose monomycolate <=> alpha,alpha-Trehalose + Trehalose dimycolate (R13277, EC 2.3.1.122). Catalysed by diacylglycerol O-acyltransferase / trehalose O-mycolyltransferase / mycolyltransferase Ag85: MAP4_0245, MAP4_2230, MAP4_3655.
Step 6: From the product of step 4: Trehalose monomycolate => mAGP. Trehalose monomycolate + AGP <=> alpha,alpha-Trehalose + mAGP (R13278, EC 2.3.1.-). Catalysed by diacylglycerol O-acyltransferase / trehalose O-mycolyltransferase / mycolyltransferase Ag85: MAP4_0245, MAP4_2230, MAP4_3655.
Step 7: From the product of step 4: Trehalose monomycolate + D-Glucose => Glucose monomycolate. Trehalose monomycolate + D-Glucose <=> alpha,alpha-Trehalose + Glucose monomycolate (R13280, EC 2.3.1.-). Catalysed by diacylglycerol O-acyltransferase / trehalose O-mycolyltransferase / mycolyltransferase Ag85: MAP4_0245, MAP4_2230, MAP4_3655.

[Further reactions]
  Trehalose dimycolate => Mycolic acid. Trehalose dimycolate + H2O <=> Mycolic acid + Trehalose monomycolate (R13279). Catalysed by trehalose dimycolate hydrolase: MAP4_0351; trehalose dimycolate hydrolase: MAP4_4362.
  Apo-[acyl-carrier protein] => Acyl-carrier protein. CoA + Apo-[acyl-carrier protein] <=> Adenosine 3',5'-bisphosphate + Acyl-carrier protein (R01625, EC 2.7.8.7). Catalysed by holo-[acyl-carrier protein] synthase: MAP4_1492; enterobactin synthetase component D / holo-[acyl-carrier protein] synthase: MAP4_0908.

[Other genes on the map]
  MAP4_0233: F420-dependent hydroxymycolic acid dehydrogenase [K00120; EC 1.1.98.-]
  MAP4_1620: acyl-ACP desaturase [K03921; EC 1.14.19.2, 1.14.19.11, 1.14.19.26]
  MAP4_3208: acyl-ACP desaturase [K03921; EC 1.14.19.2, 1.14.19.11, 1.14.19.26]
  MAP4_1118: acyl-ACP desaturase DesA2 [K03922; EC 1.14.19.2, 1.14.19.-]
  MAP4_4079: mycolic acid methyltransferase UmaA [K26590; EC 2.1.1.-]
  MAP4_4080: cyclopropane mycolic acid synthase PcaA [K26591]
  MAP4_4241: hydroxy mycolic acid synthase MmaA4 [K26592]
  MAP4_4111: cyclopropane mycolic acid synthase CmaA2 [K26596]

[Modules complete in this genome]
  Mycolic acid biosynthesis, meromycolic acid + alpha-carboxyacyl-CoA + trehalose => TMM => TDM/mAGP/GMM (M00887)
  Meromycolic acid biosynthesis, initiation and elongation FAS II (KasA) (M00885)
  Meromycolic acid biosynthesis, initiation and elongation FAS II (KasA and KasB) (M00886)
